De Novo Triacylglycerol Biosynthesis TG(18:1(11Z)/22:1(13Z)/20:2(11Z,14Z)) (SMP0033117, PW034019)

Organism: Homo sapiens
Category: Metabolite Pathway / Metabolic

Reactions
1. NADH + Dihydroxyacetone phosphate + Hydrogen Ion => NAD + Glycerol 3-phosphate; enzyme: Glycerol-3-phosphate dehydrogenase [NAD(+)], cytoplasmic (GPD1)
2. Glycerol 3-phosphate + cis-Vaccenoyl-CoA => Coenzyme A + LPA(18:1(11Z)/0:0); enzyme: Glycerol-3-phosphate acyltransferase 1, mitochondrial (GPAM)
3. LPA(18:1(11Z)/0:0) + Erucoyl-CoA => Coenzyme A + PA(18:1(11Z)/22:1(13Z)); enzyme: 1-acyl-sn-glycerol-3-phosphate acyltransferase alpha (AGPAT1)
4. Water + PA(18:1(11Z)/22:1(13Z)) => DG(18:1(11Z)/22:1(13Z)/0:0) + Phosphate; enzyme: Phosphatidate phosphatase LPIN1 (LPIN1)
5. DG(18:1(11Z)/22:1(13Z)/0:0) + Eicosadienoyl-CoA => Coenzyme A + TG(18:1(11Z)/22:1(13Z)/20:2(11Z,14Z)); enzyme: Diacylglycerol O-acyltransferase 1 (DGAT1)

Linked pathways
Glycolysis via Dihydroxyacetone phosphate

Proteins
Glycerol-3-phosphate acyltransferase 1, mitochondrial (GPAM, Q9HCL2); Glycerol-3-phosphate dehydrogenase [NAD(+)], cytoplasmic (GPD1, P21695); 1-acyl-sn-glycerol-3-phosphate acyltransferase alpha (AGPAT1, Q99943); Diacylglycerol O-acyltransferase 1 (DGAT1, O75907); Phosphatidate phosphatase LPIN1 (LPIN1, Q14693)

Metabolites
Coenzyme A; DG(18:1(11Z)/22:1(13Z)/0:0); Dihydroxyacetone phosphate; Eicosadienoyl-CoA; Erucoyl-CoA; Glycerol 3-phosphate; Hydrogen Ion; LPA(18:1(11Z)/0:0); NAD; NADH; PA(18:1(11Z)/22:1(13Z)); Phosphate; TG(18:1(11Z)/22:1(13Z)/20:2(11Z,14Z)); Water; cis-Vaccenoyl-CoA

Summary
A triglyceride (TG, triacylglycerol, TAG, or triacylglyceride) is an ester derived from glycerol and three fatty acids. Triglycerides are the main constituents of body fat in humans and other animals, as well as vegetable fat. They are also present in the blood to enable the bidirectional transference of adipose fat and blood glucose from the liver, and are a major component of human skin oils. (Wikipedia) De novo biosynthesis of triglycerides is also known as the phosphatidic acid pathway, and it is mainly associated with the liver and adipose tissue. All membrane-localized enzymes are coloured dark green in the image. First, dihydroxyacetone phosphate (or glycerone phosphate) from glycolysis is used by the cytosolic enzyme glycerol-3-phosphate dehydrogenase [NAD(+)] to synthesize sn-glycerol 3-phosphate. Second, the mitochondrial outer membrane enzyme glycerol-3-phosphate acyltransferase esterifies an acyl-group to the sn-1 position of sn-glycerol 3-phosphate to form 1-acyl-sn-glycerol 3-phosphate (lysophosphatidic acid or LPA). The next three steps are localized to the endoplasmic reticulum membrane. The enzyme 1-acyl-sn-glycerol-3-phosphate acyltransferase converts LPA into phosphatidic acid (1,2-diacyl-sn-glycerol 3-phosphate) by esterifying an acyl-group to the sn-2 position of the glycerol backbone. Next, magnesium-dependent phosphatidate phosphatase catalyzes the conversion of phosphatidic acid into diacylglycerol. Last, the enzyme diacylglycerol O-acyltransferase synthesizes triacylglycerol from diacylglycerol and a fatty acyl-CoA.

References
PMID 18238778, PMID 21873652, PMID 16214399, PMID 8944226, PMID 24549054, PMID 7772607, PMID 14702039, PMID 17974005